One subsystem of 1515746.3 (emmamglass/ProbioticsAndWomensHealth), a genome-scale metabolic model of Shewanella mangrovi: 3 reactions and 14 genes.
The model file names no subsystems; reactions are grouped by the subsystem or pathway that their identifiers have in BiGG, VMH, KEGG or MetaCyc, so a group may be only a fragment of its pathway.
The model names genes by KEGG entries, such as skh:STH12_03328. These are probably homologs, not this organism's own genes.

- 3-Oxostearoyl-CoA + NADPH + H+ <=> 3-Hydroxystearoyl-CoA + NADP in the cytosol. rxn07573 (EC 1.1.1.-), encoded by skh:STH12_03328 or gsn:YC6258_01551 or salg:BS332_16900 or bcai:K788_0001845 or aeo:O23A_p3844 or pbs:Plabr_3260 or aht:ANTHELSMS3_01916 or vex:VEA_003354 or ilo:IL0093 or salg:BS332_15120 or pdu:PDUR_27320 or tpro:Ga0080559_TMP4114.
- (6Z,9Z,12Z,15Z,18Z,21Z)-3-Hydroxytetracosahexa-6,9,12,15,18,21- enoyl-CoA <=> (2E,6Z,9Z,12Z,15Z,18Z,21Z)-Tetracosahepta-2,6,9,12,15,18,21-enoyl- CoA + H2O in the cytosol. rxn07725 (EC 4.2.1.-), encoded by salg:BS332_07200 or skh:STH12_01904.
- (6Z,9Z,12Z,15Z,18Z)-3-Hydroxytetracosapenta-6,9,12,15,18-enoyl-CoA <=> (2E,6Z,9Z,12Z,15Z,18Z)-Tetracosahexa-2,6,9,12,15,18-enoyl-CoA + H2O in the cytosol. rxn07741 (EC 4.2.1.-), encoded by salg:BS332_07200 or skh:STH12_01904.

Genes: skh:STH12_03328, gsn:YC6258_01551, salg:BS332_16900, bcai:K788_0001845, aeo:O23A_p3844, pbs:Plabr_3260, aht:ANTHELSMS3_01916, vex:VEA_003354, ilo:IL0093, salg:BS332_15120, pdu:PDUR_27320, tpro:Ga0080559_TMP4114, salg:BS332_07200, skh:STH12_01904

Subsystem: Biosynthesis of unsaturated fatty acids